Pathway: Styrene degradation - Streptococcus pneumoniae SPN034156 (serotype 3)
KEGG pathway spne00643
Organism: Streptococcus pneumoniae SPN034156 (serotype 3) (Prokaryotes > Bacteria > Bacilli > Streptococcus)
The steps and any description are KEGG's general ones. This genome's genes are matched to them by orthology.
Class: Metabolism > Xenobiotics biodegradation and metabolism

## Reactions
3-Vinylcatechol => 2-Hydroxy-6-oxoocta-2,4,7-trienoate. 3-Vinylcatechol + Oxygen <=> 2-Hydroxy-6-oxoocta-2,4,7-trienoate (R05404, EC 1.13.11.2). Catalysed by catechol 2,3-dioxygenase: SPN034156_11720.
